A KEGG organism pathway
Organism: Gorilla gorilla gorilla (western lowland gorilla) (Eukaryotes > Animals > Mammals > Primates) (part 6 of 15)
Derived from the reference map by orthology, which does not show that the pathway is active here.

Reaction sequence 68:
3. O-Phospho-L-serine <=> L-Serine. O-Phospho-L-serine + H2O <=> L-Serine + Orthophosphate (R00582, EC 3.1.3.3). Catalysed by phosphoserine phosphatase: PSPH (101137248).

Reaction sequence 69:
1. L-Glutamate <=> 4-Aminobutanoate. L-Glutamate <=> 4-Aminobutanoate + CO2 (R00261, EC 4.1.1.15). Catalysed by glutamate decarboxylase: GAD2 (101141671), GAD1 (101148250).
2. 4-Aminobutanoate <=> Succinate semialdehyde. 4-Aminobutanoate + 2-Oxoglutarate <=> Succinate semialdehyde + L-Glutamate (R01648, EC 2.6.1.19). Catalysed by 4-aminobutyrate aminotransferase / (S)-3-amino-2-methylpropionate transaminase: ABAT (101148531).
3. Succinate semialdehyde <=> Succinate. Succinate semialdehyde + NAD+ + H2O <=> Succinate + NADH + H+ (R00713, EC 1.2.1.24). Catalysed by succinate-semialdehyde dehydrogenase: ALDH5A1 (101149264).

Reaction sequence 70:
1. Dimethylallyl diphosphate + Isopentenyl diphosphate <=> Geranyl diphosphate. Dimethylallyl diphosphate + Isopentenyl diphosphate <=> Diphosphate + Geranyl diphosphate (R01658, EC 2.5.1.1). Catalysed by farnesyl diphosphate synthase: FDPS (101130805), 109027640, 129534743; geranylgeranyl diphosphate synthase, type III: GGPS1 (101138399).
2. Geranyl diphosphate + Isopentenyl diphosphate <=> trans,trans-Farnesyl diphosphate. Geranyl diphosphate + Isopentenyl diphosphate <=> Diphosphate + trans,trans-Farnesyl diphosphate (R02003, EC 2.5.1.10). Catalysed by farnesyl diphosphate synthase: FDPS, 109027640, 129534743; geranylgeranyl diphosphate synthase, type III: GGPS1.
3. trans,trans-Farnesyl diphosphate + Isopentenyl diphosphate <=> Geranylgeranyl diphosphate. trans,trans-Farnesyl diphosphate + Isopentenyl diphosphate <=> Diphosphate + Geranylgeranyl diphosphate (R02061, EC 2.5.1.29). Catalysed by geranylgeranyl diphosphate synthase, type III: GGPS1.

Reaction sequence 71:
1. 1D-myo-Inositol 1,3,4-trisphosphate <=> 1D-myo-Inositol 1,3,4,6-tetrakisphosphate. ATP + 1D-myo-Inositol 1,3,4-trisphosphate <=> ADP + 1D-myo-Inositol 1,3,4,6-tetrakisphosphate (R03429, EC 2.7.1.159). Catalysed by inositol-1,3,4-trisphosphate 5/6-kinase / inositol-tetrakisphosphate 1-kinase: ITPK1 (101134664).
2. 1D-myo-Inositol 1,3,4,6-tetrakisphosphate <=> 1D-myo-Inositol 1,3,4,5,6-pentakisphosphate. ATP + 1D-myo-Inositol 1,3,4,6-tetrakisphosphate <=> ADP + 1D-myo-Inositol 1,3,4,5,6-pentakisphosphate (R03478, EC 2.7.1.140). Catalysed by inositol-polyphosphate multikinase: IPMK (101154364).
3. 1D-myo-Inositol 1,3,4,5,6-pentakisphosphate <=> Phytic acid. Phytic acid + ADP <=> 1D-myo-Inositol 1,3,4,5,6-pentakisphosphate + ATP (R05202, EC 2.7.1.158). Catalysed by inositol-pentakisphosphate 2-kinase: IPPK (101146670).

Reaction sequence 72:
1. (Gal)2 (GlcA)1 (Xyl)1 (Ser)1 <=> (Gal)2 (GalNAc)1 (GlcA)1 (Xyl)1 (Ser)1. UDP-N-acetyl-D-galactosamine + G00157 <=> UDP + G00158 (R05929, EC 2.4.1.174). Catalysed by chondroitin sulfate N-acetylgalactosaminyltransferase 1/2: CSGALNACT2 (101151962), CSGALNACT1 (101154228).
2. (Gal)2 (GalNAc)1 (GlcA)1 (Xyl)1 (Ser)1 <=> (Gal)2 (GalNAc)1 (GlcA)2 (Xyl)1 (Ser)1. UDP-D-glucuronate + G00158 <=> UDP + G00159 (R05931, EC 2.4.1.226). Catalysed by chondroitin polymerizing factor: CHPF (101144411); chondroitin polymerizing factor 2: CHPF2 (129534657); chondroitin sulfate synthase: CHSY3 (101126045), CHSY1 (101136357).
3. (Gal)2 (GalNAc)1 (GlcA)2 (Xyl)1 (Ser)1 <=> (Gal)2 (GalNAc)2 (GlcA)2 (Xyl)1 (Ser)1. UDP-N-acetyl-D-galactosamine + G00159 <=> UDP + G00160 (R05932, EC 2.4.1.175). Catalysed by chondroitin polymerizing factor: CHPF; chondroitin sulfate synthase: CHSY3, CHSY1.

Reaction sequence 73:
1. (Gal)2 (GlcA)1 (Xyl)1 (Ser)1 <=> (Gal)2 (GlcA)1 (GlcNAc)1 (Xyl)1 (Ser)1. UDP-N-acetyl-D-glucosamine + G00157 <=> UDP + G00162 (R05930, EC 2.4.1.223). Catalysed by alpha-1,4-N-acetylglucosaminyltransferase EXTL2: EXTL2 (101153043); alpha-1,4-N-acetylglucosaminyltransferase EXTL3: EXTL3 (101144361).
2. (Gal)2 (GlcA)1 (GlcNAc)1 (Xyl)1 (Ser)1 <=> (Gal)2 (GlcA)2 (GlcNAc)1 (Xyl)1 (Ser)1. UDP-D-glucuronate + G00162 <=> UDP + G00163 (R05935, EC 2.4.1.225). Catalysed by glucuronyl/N-acetylglucosaminyl transferase EXT1: EXT1 (109025298); glucuronyl/N-acetylglucosaminyl transferase EXT2: EXT2 (101130563).
3. (Gal)2 (GlcA)2 (GlcNAc)1 (Xyl)1 (Ser)1 <=> (Gal)2 (GlcA)2 (GlcNAc)2 (Xyl)1 (Ser)1. UDP-N-acetyl-D-glucosamine + G00163 <=> UDP + G00164 (R05936, EC 2.4.1.224). Catalysed by alpha-1,4-N-acetylglucosaminyltransferase EXTL1: EXTL1 (101149310); alpha-1,4-N-acetylglucosaminyltransferase EXTL3: EXTL3.

Reaction sequence 74:
1. L-Arginine <=> Guanidinoacetate. L-Arginine + Glycine <=> L-Ornithine + Guanidinoacetate (R00565, EC 2.1.4.1). Catalysed by glycine amidinotransferase: GATM (101144802).
2. Guanidinoacetate <=> Creatine. S-Adenosyl-L-methionine + Guanidinoacetate <=> S-Adenosyl-L-homocysteine + Creatine (R01883, EC 2.1.1.2). Catalysed by guanidinoacetate N-methyltransferase: GAMT (101150449).
3. Creatine <=> Phosphocreatine. ATP + Creatine <=> ADP + Phosphocreatine (R01881, EC 2.7.3.2). Catalysed by creatine kinase: CKM (101125452), CKMT2 (101126518), CKMT1B (101126967), CKB (101143694), 101152129.
4. Phosphocreatine <=> Creatinine. Phosphocreatine <=> Creatinine + Orthophosphate (R07420). Non-enzymatic.

Reaction sequence 75:
1. Cholic acid <=> Choloyl-CoA. ATP + Cholic acid + CoA <=> AMP + Diphosphate + Choloyl-CoA (R02794, EC 6.2.1.7). Catalysed by solute carrier family 27 (fatty acid transporter), member 5: SLC27A5.
2. Choloyl-CoA <=> Taurocholate. Choloyl-CoA + Taurine <=> CoA + Taurocholate (R03720, EC 2.3.1.65). Catalysed by bile acid-CoA:amino acid N-acyltransferase: BAAT.
3. From the product of step 1: Choloyl-CoA <=> Glycocholate. Choloyl-CoA + Glycine <=> CoA + Glycocholate (R03718, EC 2.3.1.65). Catalysed by bile acid-CoA:amino acid N-acyltransferase: BAAT.

Reaction sequence 76:
1. L-Glutamate <=> L-Glutamyl 5-phosphate. ATP + L-Glutamate <=> ADP + L-Glutamyl 5-phosphate (R00239, EC 2.7.2.11). Catalysed by delta-1-pyrroline-5-carboxylate synthetase: ALDH18A1 (101130918).
2. L-Glutamyl 5-phosphate <=> L-Glutamate 5-semialdehyde. L-Glutamate 5-semialdehyde + Orthophosphate + NADP+ <=> L-Glutamyl 5-phosphate + NADPH + H+ (R03313, EC 1.2.1.41). Catalysed by delta-1-pyrroline-5-carboxylate synthetase: ALDH18A1.
3. L-Glutamate 5-semialdehyde <=> (S)-1-Pyrroline-5-carboxylate. L-Glutamate 5-semialdehyde <=> (S)-1-Pyrroline-5-carboxylate + H2O (R03314). Non-enzymatic.
4. (S)-1-Pyrroline-5-carboxylate <=> L-Proline. Reaction R01251 (PYCR2, PYCR1, PYCR3), as in step 3 of reaction sequence 66.

Reaction sequence 77:
1. Triacylglycerol <=> 1,2-Diacyl-sn-glycerol. Triacylglycerol + H2O <=> 1,2-Diacyl-sn-glycerol + Fatty acid (R02250, EC 3.1.1.3). Catalysed by bile salt-stimulated lipase: 101125608, CEL (101144373); patatin-like phospholipase domain-containing protein 3: PNPLA3 (101131854); pancreatic triacylglycerol lipase: PNLIP (101125496); pancreatic lipase-related protein 1: PNLIPRP1 (101127304); pancreatic lipase-related protein 2: 101131035; pancreatic lipase-related protein 3: PNLIPRP3 (101126930); gastric triacylglycerol lipase: LIPF (101149077); patatin-like phospholipase domain-containing protein 2: PNPLA2 (101145251); hepatic triacylglycerol lipase: LIPC (101140729); endothelial lipase: LIPG (101124840).
2. 1,2-Diacyl-sn-glycerol <=> 1-Acylglycerol. 1,2-Diacyl-sn-glycerol + H2O <=> 1-Acylglycerol + Fatty acid (R02687, EC 3.1.1.3). Catalysed by bile salt-stimulated lipase: 101125608, CEL; patatin-like phospholipase domain-containing protein 3: PNPLA3; pancreatic triacylglycerol lipase: PNLIP; pancreatic lipase-related protein 1: PNLIPRP1; pancreatic lipase-related protein 2: 101131035; pancreatic lipase-related protein 3: PNLIPRP3; gastric triacylglycerol lipase: LIPF; patatin-like phospholipase domain-containing protein 2: PNPLA2; hepatic triacylglycerol lipase: LIPC; endothelial lipase: LIPG.
3. 1-Acylglycerol <=> Glycerol. 1-Acylglycerol + H2O <=> Glycerol + Fatty acid (R01351, EC 3.1.1.23). Catalysed by acylglycerol lipase: MGLL (101146831); abhydrolase domain-containing protein 16A: ABHD16A (101129790).

Reaction sequence 78:
1. Propanoyl-CoA <=> (S)-Methylmalonyl-CoA. ATP + Propanoyl-CoA + HCO3- <=> ADP + Orthophosphate + (S)-Methylmalonyl-CoA (R01859, EC 6.4.1.3). Catalysed by propionyl-CoA carboxylase alpha subunit: PCCA (101127469); propionyl-CoA carboxylase beta subunit: PCCB (101137186).
2. (S)-Methylmalonyl-CoA <=> (R)-Methylmalonyl-CoA. (R)-Methylmalonyl-CoA <=> (S)-Methylmalonyl-CoA (R02765, EC 5.1.99.1). Catalysed by methylmalonyl-CoA/ethylmalonyl-CoA epimerase: MCEE (101149214).
3. (R)-Methylmalonyl-CoA <=> Succinyl-CoA (R00833, EC 5.4.99.2). Catalysed by methylmalonyl-CoA mutase: MMUT (101132198).

Reaction sequence 79:
1. alpha-D-Glucose <=> alpha-D-Glucose 6-phosphate. Reaction R01786 (HK2, HKDC1, HK1, HK3, GCK), as in step 1 of reaction sequence 9.
2. alpha-D-Glucose 6-phosphate <=> D-Glucose 1-phosphate. D-Glucose 1-phosphate <=> alpha-D-Glucose 6-phosphate (R00959, EC 5.4.2.2). Catalysed by phosphoglucomutase: PGM1 (101128874); phosphoglucomutase / phosphopentomutase: PGM2 (101131551).
3. D-Glucose 1-phosphate <=> UDP-glucose. UTP + D-Glucose 1-phosphate <=> Diphosphate + UDP-glucose (R00289, EC 2.7.7.9). Catalysed by UTP--glucose-1-phosphate uridylyltransferase: UGP2 (101138025).

Reaction sequence 80:
1. Choline <=> Betaine aldehyde. Choline + Acceptor <=> Betaine aldehyde + Reduced acceptor (R01025, EC 1.1.99.1). Catalysed by choline dehydrogenase: CHDH (101141843).
2. Betaine aldehyde <=> Betaine. Betaine aldehyde + NAD+ + H2O <=> Betaine + NADH + 2 H+ (R02565, EC 1.2.1.8). Catalysed by aldehyde dehydrogenase family 7 member A1: ALDH7A1, 101149382. Alternatively: Betaine aldehyde + NADP+ + H2O <=> Betaine + NADPH + 2 H+ (R02566, EC 1.2.1.8). Catalysed by aldehyde dehydrogenase family 7 member A1: ALDH7A1, 101149382.

Reaction sequence 81:
1. Lactosylceramide <=> GM3. CMP-N-acetylneuraminate + Lactosylceramide <=> CMP + GM3 (R05937, EC 2.4.3.9). Catalysed by lactosylceramide alpha-2,3-sialyltransferase (sialyltransferase 9): ST3GAL5 (101127197).
2. GM3 <=> GD3. CMP-N-acetylneuraminate + GM3 <=> CMP + GD3 (R05940, EC 2.4.3.8). Catalysed by alpha-N-acetylneuraminate alpha-2,8-sialyltransferase (sialyltransferase 8A): ST8SIA1 (101134419).
3. GD3 <=> GT3. CMP-N-acetylneuraminate + GD3 <=> CMP + GT3 (R05947, EC 2.4.3.8). Catalysed by alpha-N-acetyl-neuraminate alpha-2,8-sialyltransferase (sialyltransferase 8E): ST8SIA5 (101131579); alpha-N-acetylneuraminate alpha-2,8-sialyltransferase (sialyltransferase 8A): ST8SIA1.

Reaction sequence 82:
1. Choline <=> Choline phosphate. ATP + Choline <=> ADP + Choline phosphate (R01021, EC 2.7.1.32). Catalysed by choline/ethanolamine kinase: CHKB (101142410), CHKA (109024848).
2. Choline phosphate <=> CDP-choline. CTP + Choline phosphate <=> Diphosphate + CDP-choline (R01890, EC 2.7.7.15). Catalysed by choline-phosphate cytidylyltransferase: PCYT1A (101128567), PCYT1B (101142777).
3. CDP-choline <=> Phosphatidylcholine. CDP-choline + 1,2-Diacyl-sn-glycerol <=> CMP + Phosphatidylcholine (R01321, EC 2.7.8.2). Catalysed by diacylglycerol cholinephosphotransferase: CHPT1 (101151506); choline/ethanolamine phosphotransferase: CEPT1 (101146100).

Reaction sequence 83:
1. Phosphatidylethanolamine <=> Phosphatidyl-N-methylethanolamine. S-Adenosyl-L-methionine + Phosphatidylethanolamine <=> S-Adenosyl-L-homocysteine + Phosphatidyl-N-methylethanolamine (R02056, EC 2.1.1.17). Catalysed by phosphatidylethanolamine/phosphatidyl-N-methylethanolamine N-methyltransferase: PEMT (129533366).
2. Phosphatidyl-N-methylethanolamine <=> Phosphatidyl-N-dimethylethanolamine. S-Adenosyl-L-methionine + Phosphatidyl-N-methylethanolamine <=> S-Adenosyl-L-homocysteine + Phosphatidyl-N-dimethylethanolamine (R03424, EC 2.1.1.71). Catalysed by phosphatidylethanolamine/phosphatidyl-N-methylethanolamine N-methyltransferase: PEMT.
3. Phosphatidyl-N-dimethylethanolamine <=> Phosphatidylcholine. S-Adenosyl-L-methionine + Phosphatidyl-N-dimethylethanolamine <=> S-Adenosyl-L-homocysteine + Phosphatidylcholine (R01320, EC 2.1.1.71). Catalysed by phosphatidylethanolamine/phosphatidyl-N-methylethanolamine N-methyltransferase: PEMT.

Reaction sequence 84:
1. Ethanolamine <=> Ethanolamine phosphate. ATP + Ethanolamine <=> ADP + Ethanolamine phosphate (R01468, EC 2.7.1.82). Catalysed by ethanolamine kinase: ETNK2 (101129609), ETNK1 (101135711); choline/ethanolamine kinase: CHKB, CHKA.
2. Ethanolamine phosphate <=> CDP-ethanolamine. CTP + Ethanolamine phosphate <=> Diphosphate + CDP-ethanolamine (R02038, EC 2.7.7.14). Catalysed by ethanolamine-phosphate cytidylyltransferase: PCYT2 (101143575).
3. CDP-ethanolamine <=> Phosphatidylethanolamine. CDP-ethanolamine + 1,2-Diacyl-sn-glycerol <=> CMP + Phosphatidylethanolamine (R02057, EC 2.7.8.1). Catalysed by ethanolaminephosphotransferase: SELENOI (101127674); choline/ethanolamine phosphotransferase: CEPT1.

Reaction sequence 85 (genes listed for only part of it):
1. D-Glucose 1-phosphate <=> UDP-glucose. Reaction R00289 (UGP2), as in step 3 of reaction sequence 79.
2. UDP-glucose <=> Amylose. UDP-glucose + Amylose <=> UDP + Amylose (R00292, EC 2.4.1.11). Catalysed by glycogen synthase: GYS2 (101131537), GYS1 (101132203); glycogenin: GYG1 (101130219), GYG2 (101153384).
3. From the substrate of step 1: D-Glucose 1-phosphate <=> ADP-glucose. Reaction R00948. No gene is listed for this step.
4. ADP-glucose <=> Amylose. Reaction R02421. No gene is listed for this step.
5. Amylose <=> Starch (R02110, EC 2.4.1.18). Catalysed by 1,4-alpha-glucan branching enzyme: GBE1 (101134083).

Reaction sequence 86:
1. Octanoyl-[acp] <=> [Glycine cleavage system H]-N6-octanoyl-L-lysine. Octanoyl-[acp] + Glycine cleavage system H <=> [Glycine cleavage system H]-N6-octanoyl-L-lysine + Acyl-carrier protein (R12428, EC 2.3.1.181). Catalysed by lipoyl(octanoyl) transferase 2: LIPT2 (101126826).
2. [Glycine cleavage system H]-N6-octanoyl-L-lysine <=> Dihydrolipoylprotein. [Glycine cleavage system H]-N6-octanoyl-L-lysine + [Fe-S] cluster scaffold protein carrying a [4Fe-4S]2+ cluster + 2 S-Adenosyl-L-methionine + 2 Reduced [2Fe-2S] ferredoxin + 8 H+ <=> Dihydrolipoylprotein + [Fe-S] cluster scaffold protein + 2 Hydrogen sulfide + 4 Fe2+ + 2 L-Methionine + 2 5'-Deoxyadenosine + 2 Oxidized [2Fe-2S] ferredoxin (R12424, EC 2.8.1.8). Catalysed by lipoyl synthase: LIAS (101135272).
3. Dihydrolipoylprotein <=> Enzyme N6-(dihydrolipoyl)lysine. Dihydrolipoylprotein + Lipoyl-carrier protein E2 <=> Glycine cleavage system H + Enzyme N6-(dihydrolipoyl)lysine (R12432, EC 2.3.1.204). Catalysed by lipoyltransferase 1: LIPT1 (101145377).

Reaction sequence 87:
1. Betaine <=> N,N-Dimethylglycine. Betaine + L-Homocysteine <=> N,N-Dimethylglycine + L-Methionine (R02821, EC 2.1.1.5). Catalysed by betaine-homocysteine S-methyltransferase: BHMT (101138811).
2. N,N-Dimethylglycine <=> Sarcosine. N,N-Dimethylglycine + Tetrahydrofolate + Electron-transferring flavoprotein <=> Sarcosine + 5,10-Methylenetetrahydrofolate + Reduced electron-transferring flavoprotein (R01565, EC 1.5.8.4). Catalysed by dimethylglycine dehydrogenase: DMGDH (101138464).
3. Sarcosine <=> Glycine. Sarcosine + Tetrahydrofolate + Electron-transferring flavoprotein <=> Glycine + 5,10-Methylenetetrahydrofolate + Reduced electron-transferring flavoprotein (R00611, EC 1.5.8.3). Catalysed by sarcosine dehydrogenase: SARDH (101126679).

Reaction sequence 88:
1. D-Mannose <=> D-Mannose 6-phosphate. ATP + D-Mannose <=> ADP + D-Mannose 6-phosphate (R01326, EC 2.7.1.1). Catalysed by hexokinase: HK2, HKDC1, HK1, HK3.
2. D-Mannose 6-phosphate <=> D-Mannose 1-phosphate (R01818, EC 5.4.2.8). Catalysed by phosphomannomutase: PMM2 (101150078), PMM1 (129529521).
3. D-Mannose 1-phosphate <=> GDP-mannose. GTP + D-Mannose 1-phosphate <=> Diphosphate + GDP-mannose (R00885, EC 2.7.7.13). Catalysed by mannose-1-phosphate guanylyltransferase: GMPPB (101142350), GMPPA (101144780).

Reaction sequence 89 (genes listed for only part of it):
1. Putrescine <=> N-Acetylputrescine. Reaction R01156. No gene is listed for this step.
2. N-Acetylputrescine <=> N4-Acetylaminobutanal. N-Acetylputrescine + H2O + Oxygen <=> N4-Acetylaminobutanal + Ammonia + Hydrogen peroxide (R04025, EC 1.4.3.4). Catalysed by monoamine oxidase: MAOA (101141308), MAOB (101141911).
3. N4-Acetylaminobutanal <=> 4-Acetamidobutanoate. N4-Acetylaminobutanal + NAD+ + H2O <=> 4-Acetamidobutanoate + NADH + H+ (R05050, EC 1.2.1.3). Catalysed by aldehyde dehydrogenase (NAD+): ALDH3A2 (101130617), ALDH1B1 (101138620), ALDH2 (101150906), ALDH1B1 (115935819), 115935842, 129524687; aldehyde dehydrogenase family 9 member A1: ALDH9A1 (101154127); aldehyde dehydrogenase family 7 member A1: ALDH7A1, 101149382.
4. 4-Acetamidobutanoate <=> 4-Aminobutanoate. Reaction R01987. No gene is listed for this step.

Reaction sequence 90:
1. N-Acylsphingosine <=> Glucosylceramide. UDP-glucose + N-Acylsphingosine <=> UDP + Glucosylceramide (R01497, EC 2.4.1.80). Catalysed by ceramide glucosyltransferase: UGCG (101150627).
2. Glucosylceramide <=> Lactosylceramide. Glucosylceramide + UDP-alpha-D-galactose <=> Lactosylceramide + UDP (R03354, EC 2.4.1.274). Catalysed by beta-1,4-galactosyltransferase 6: B4GALT6 (101152268); beta-1,4-galactosyltransferase 5: B4GALT5 (101150116).

Reaction sequence 91:
1. L-Glutamate <=> gamma-L-Glutamyl-L-cysteine. ATP + L-Glutamate + L-Cysteine <=> ADP + Orthophosphate + gamma-L-Glutamyl-L-cysteine (R00894, EC 6.3.2.2). Catalysed by glutamate---cysteine ligase catalytic subunit: GCLC (101128718); glutamate---cysteine ligase regulatory subunit: GCLM (101129937).
2. gamma-L-Glutamyl-L-cysteine <=> Glutathione. ATP + gamma-L-Glutamyl-L-cysteine + Glycine <=> ADP + Orthophosphate + Glutathione (R00497, EC 6.3.2.3). Catalysed by glutathione synthase: GSS (101150232).

Reaction sequence 92:
1. 7-Dehydrocholesterol <=> Vitamin D3. 7-Dehydrocholesterol + hn <=> Vitamin D3 (R03311). Non-enzymatic.
2. Vitamin D3 <=> Calcidiol. Calcidiol + [Oxidized NADPH---hemoprotein reductase] + H2O <=> Vitamin D3 + [Reduced NADPH---hemoprotein reductase] + Oxygen (R03611, EC 1.14.14.24). Catalysed by vitamin D 25-hydroxylase: CYP2R1 (101150033).
3. Calcidiol <=> Calcitriol. Calcidiol + 2 Reduced adrenal ferredoxin + 2 H+ + Oxygen <=> Calcitriol + Oxidized adrenal ferredoxin + H2O (R03610, EC 1.14.15.18). Catalysed by calcidiol 1-monooxygenase (25-hydroxyvitamin D3 1alpha-hydroxylase): CYP27B1 (101146696).

Reaction sequence 93:
1. Sphingosine <=> Sphingosine 1-phosphate. Sphingosine + ATP <=> Sphingosine 1-phosphate + ADP (R01926, EC 2.7.1.91). Catalysed by sphingosine kinase: SPHK1 (101127850), SPHK2 (129528634).
2. Sphingosine 1-phosphate <=> Ethanolamine phosphate. Sphingosine 1-phosphate <=> Ethanolamine phosphate + Hexadecenal (R06516, EC 4.1.2.27). Catalysed by sphinganine-1-phosphate aldolase: SGPL1 (101144014).

Reaction sequence 94:
1. Lactosylceramide <=> Globotriaosylceramide. UDP-D-galactose + Lactosylceramide <=> UDP + Globotriaosylceramide (R05960, EC 2.4.1.228). Catalysed by lactosylceramide 4-alpha-galactosyltransferase: A4GALT (101148084).
2. Globotriaosylceramide <=> Globoside. UDP-N-acetyl-D-galactosamine + Globotriaosylceramide <=> UDP + Globoside (R05962, EC 2.4.1.79). Catalysed by galactosylgalactosylglucosylceramide beta-D-acetylgalactosaminyltransferase: B3GALNT1 (101128316).

Reaction sequence 95:
1. Lactosylceramide <=> Lc3Cer. UDP-N-acetyl-D-glucosamine + Lactosylceramide <=> UDP + Lc3Cer (R05971, EC 2.4.1.206). Catalysed by beta-1,3-N-acetylglucosaminyltransferase 5: B3GNT5 (101133247).
2. Lc3Cer <=> Lc4Cer. UDP-D-galactose + Lc3Cer <=> UDP + Lc4Cer (R06006, EC 2.4.1.86). Catalysed by beta-1,3-galactosyltransferase 5: B3GALT5 (101125099); beta-1,3-galactosyltransferase 1: B3GALT1 (101153312), B3GALT1 (109025903); beta-1,3-galactosyltransferase 2: B3GALT2 (101127183).

Reaction sequence 96:
1. Starch <=> D-Glucose 1-phosphate. Starch + Orthophosphate <=> Amylose + D-Glucose 1-phosphate (R02111, EC 2.4.1.1). Catalysed by glycogen phosphorylase: PYGM (101127065), PYGB (101128724), PYGL (101142962), 101145974; glycogen debranching enzyme: AGL (101124513).
2. D-Glucose 1-phosphate <=> D-Glucose 6-phosphate (R08639, EC 5.4.2.2). Catalysed by phosphoglucomutase: PGM1.

Reaction sequence 97:
1. GDP-mannose <=> GDP-4-dehydro-6-deoxy-D-mannose. GDP-mannose <=> GDP-4-dehydro-6-deoxy-D-mannose + H2O (R00888, EC 4.2.1.47). Catalysed by GDPmannose 4,6-dehydratase: GMDS (101148060).
2. GDP-4-dehydro-6-deoxy-D-mannose <=> GDP-L-fucose. GDP-L-fucose + NADP+ <=> GDP-4-dehydro-6-deoxy-D-mannose + NADPH + H+ (R05692, EC 1.1.1.271). Catalysed by GDP-L-fucose synthase: GFUS (101152669).

Reaction sequence 98:
1. L-Fucose <=> L-Fucose 1-phosphate. ATP + L-Fucose <=> ADP + L-Fucose 1-phosphate (R03161, EC 2.7.1.52). Catalysed by fucokinase: FCSK (101132289).
2. L-Fucose 1-phosphate <=> GDP-L-fucose. GTP + L-Fucose 1-phosphate <=> Diphosphate + GDP-L-fucose (R01951, EC 2.7.7.30). Catalysed by fucose-1-phosphate guanylyltransferase: FPGT (109023043).

Reaction sequence 99 (genes listed for only part of it):
1. D-Ribulose 1,5-bisphosphate <=> 2-Phosphoglycolate + 3-Phospho-D-glycerate. Reaction R03140. No gene is listed for this step.
2. 2-Phosphoglycolate <=> Glycolate. 2-Phosphoglycolate + H2O <=> Glycolate + Orthophosphate (R01334, EC 3.1.3.18). Catalysed by phosphoglycolate phosphatase: PGP (101139042).
3. Glycolate + Oxygen <=> Glyoxylate + Hydrogen peroxide (R00475, EC 1.1.3.15). Catalysed by (S)-2-hydroxy-acid oxidase: HAO2 (101140070), HAO1 (101150462).
4. Hydrogen peroxide => Oxygen. 2 Hydrogen peroxide <=> Oxygen + 2 H2O (R00009, EC 1.11.1.6). Catalysed by catalase: CAT (101134627).
5. From the product of step 3: Glyoxylate + L-Glutamate <=> 2-Oxoglutarate + Glycine. Glycine + 2-Oxoglutarate <=> Glyoxylate + L-Glutamate (R00372, EC 2.6.1.44). Catalysed by alanine-glyoxylate transaminase / (R)-3-amino-2-methylpropionate-pyruvate transaminase: AGXT2 (101147587); alanine-glyoxylate transaminase / serine-glyoxylate transaminase / serine-pyruvate transaminase: AGXT (101152477).
- Alternative to step 5: Glyoxylate <=> Glycine. L-Alanine + Glyoxylate <=> Pyruvate + Glycine (R00369, EC 2.6.1.44). Catalysed by alanine-glyoxylate transaminase / (R)-3-amino-2-methylpropionate-pyruvate transaminase: AGXT2; alanine-glyoxylate transaminase / serine-glyoxylate transaminase / serine-pyruvate transaminase: AGXT.
6. Glycine <=> L-Serine. Reaction R00945 (SHMT1, SHMT2), as in step 1 of reaction sequence 42.
7. L-Serine + Glyoxylate <=> Hydroxypyruvate + Glycine (R00588, EC 2.6.1.45). Catalysed by alanine-glyoxylate transaminase / serine-glyoxylate transaminase / serine-pyruvate transaminase: AGXT.
8. Hydroxypyruvate <=> D-Glycerate. D-Glycerate + NAD+ <=> Hydroxypyruvate + NADH + H+ (R01388, EC 1.1.1.81). Catalysed by glyoxylate/hydroxypyruvate reductase: GRHPR (101130665). Alternatively: D-Glycerate + NADP+ <=> Hydroxypyruvate + NADPH + H+ (R01392, EC 1.1.1.79, 1.1.1.81). Catalysed by glyoxylate/hydroxypyruvate reductase: GRHPR.
9. D-Glycerate <=> 3-Phospho-D-glycerate. Reaction R01514. No gene is listed for this step.
10. From the product of step 7: Glycine <=> Ammonia. Reaction R01221 (GLDC, DLD, AMT, GCSH), as in step 4 of reaction sequence 59.

Reaction sequence 100 (genes listed for only part of it):
1. GTP <=> Formamidopyrimidine nucleoside triphosphate. Reaction R00428 (GCH1), as in step 1 of reaction sequence 34.
2. Formamidopyrimidine nucleoside triphosphate <=> 2,5-Diaminopyrimidine nucleoside triphosphate. Reaction R05046 (GCH1), as in step 2 of reaction sequence 34.
3. 2,5-Diaminopyrimidine nucleoside triphosphate <=> 2,5-Diamino-6-(5'-triphosphoryl-3',4'-trihydroxy-2'-oxopentyl)-amino-4-oxopyrimidine. Reaction R05048 (GCH1), as in step 3 of reaction sequence 34.
4. 2,5-Diamino-6-(5'-triphosphoryl-3',4'-trihydroxy-2'-oxopentyl)-amino-4-oxopyrimidine <=> 7,8-Dihydroneopterin 3'-triphosphate. Reaction R04639 (GCH1), as in step 4 of reaction sequence 34.
5. 7,8-Dihydroneopterin 3'-triphosphate <=> Dihydroneopterin phosphate. Reaction R04638. No gene is listed for this step.
6. Dihydroneopterin phosphate <=> 7,8-Dihydroneopterin. Reaction R04621. No gene is listed for this step.
- Alternative to steps 5-6: 7,8-Dihydroneopterin 3'-triphosphate <=> 7,8-Dihydroneopterin. 7,8-Dihydroneopterin 3'-triphosphate + 3 H2O <=> 7,8-Dihydroneopterin + 3 Orthophosphate (R04620, EC 3.1.3.1). Catalysed by alkaline phosphatase: ALPP (101132628), ALPI (101133000), ALPL (101134160), 115933736, 115933737.
7. 7,8-Dihydroneopterin <=> 6-(Hydroxymethyl)-7,8-dihydropterin. Reaction R03504. No gene is listed for this step.
8. 6-(Hydroxymethyl)-7,8-dihydropterin <=> 6-Hydroxymethyl-7,8-dihydropterin diphosphate. Reaction R03503. No gene is listed for this step.
9. From the product of step 7: 6-(Hydroxymethyl)-7,8-dihydropterin <=> Dihydropteroate. Reaction R03066. No gene is listed for this step.
10. From the product of step 8: 6-Hydroxymethyl-7,8-dihydropterin diphosphate <=> Dihydropteroate. Reaction R03067. No gene is listed for this step.
11. Dihydropteroate <=> Dihydrofolate. ATP + Dihydropteroate + L-Glutamate <=> ADP + Orthophosphate + Dihydrofolate (R02237, EC 6.3.2.17). Catalysed by folylpolyglutamate synthase: FPGS (101143146).
12. Dihydrofolate <=> Tetrahydrofolate. Tetrahydrofolate + NAD+ <=> Dihydrofolate + NADH + H+ (R00936, EC 1.5.1.3). Catalysed by dihydrofolate reductase: DHFR (101124835), DHFR2 (101149577). Alternatively: Tetrahydrofolate + NADP+ <=> Dihydrofolate + NADPH + H+ (R00939, EC 1.5.1.3). Catalysed by dihydrofolate reductase: DHFR, DHFR2.

Reaction sequence 101:
1. L-Glutamine <=> Carbamoyl phosphate. 2 ATP + L-Glutamine + HCO3- + H2O <=> 2 ADP + Orthophosphate + L-Glutamate + Carbamoyl phosphate (R00575, EC 6.3.5.5). Catalysed by carbamoyl-phosphate synthase / aspartate carbamoyltransferase / dihydroorotase: CAD (101138023).
2. Carbamoyl phosphate <=> N-Carbamoyl-L-aspartate. Carbamoyl phosphate + L-Aspartate <=> Orthophosphate + N-Carbamoyl-L-aspartate (R01397, EC 2.1.3.2). Catalysed by carbamoyl-phosphate synthase / aspartate carbamoyltransferase / dihydroorotase: CAD.
3. N-Carbamoyl-L-aspartate <=> (S)-Dihydroorotate. (S)-Dihydroorotate + H2O <=> N-Carbamoyl-L-aspartate (R01993, EC 3.5.2.3). Catalysed by carbamoyl-phosphate synthase / aspartate carbamoyltransferase / dihydroorotase: CAD.
4. (S)-Dihydroorotate <=> Orotate. (S)-Dihydroorotate + Quinone <=> Orotate + Hydroquinone (R01868, EC 1.3.5.2). Catalysed by dihydroorotate dehydrogenase: DHODH (101146378).
5. Orotate + 5-Phospho-alpha-D-ribose 1-diphosphate <=> Orotidine 5'-phosphate. Orotidine 5'-phosphate + Diphosphate <=> Orotate + 5-Phospho-alpha-D-ribose 1-diphosphate (R01870, EC 2.4.2.10). Catalysed by uridine monophosphate synthetase: UMPS (101124432).
6. Orotidine 5'-phosphate <=> UMP. Orotidine 5'-phosphate <=> UMP + CO2 (R00965, EC 4.1.1.23). Catalysed by uridine monophosphate synthetase: UMPS.

Reaction sequence 102 (genes listed for only part of it):
1. Propanoyl-CoA <=> Propenoyl-CoA. Electron-transferring flavoprotein + Propanoyl-CoA <=> Reduced electron-transferring flavoprotein + Propenoyl-CoA (R04432, EC 1.3.8.1). Catalysed by butyryl-CoA dehydrogenase: ACADS. Alternatively: Propanoyl-CoA + Oxygen <=> Propenoyl-CoA + Hydrogen peroxide (R12356, EC 1.3.3.6). Catalysed by acyl-CoA oxidase: ACOX1, ACOX3.
2. Propenoyl-CoA <=> 3-Hydroxypropionyl-CoA. 3-Hydroxypropionyl-CoA <=> Propenoyl-CoA + H2O (R03045, EC 4.2.1.17). Catalysed by enoyl-CoA hydratase: ECHS1; enoyl-CoA hydratase / 3-hydroxyacyl-CoA dehydrogenase / 3,2-trans-enoyl-CoA isomerase: EHHADH; enoyl-CoA hydratase / long-chain 3-hydroxyacyl-CoA dehydrogenase: HADHA.
3. 3-Hydroxypropionyl-CoA <=> 3-Hydroxypropanoate. 3-Hydroxypropanoate + CoA <=> 3-Hydroxypropionyl-CoA + H2O (R03158, EC 3.1.2.4). Catalysed by 3-hydroxyisobutyryl-CoA hydrolase: HIBCH (101128664).
4. 3-Hydroxypropanoate <=> 3-Oxopropanoate. Reaction R01608. No gene is listed for this step.
5. 3-Oxopropanoate <=> Acetyl-CoA. 3-Oxopropanoate + CoA + NAD+ <=> Acetyl-CoA + CO2 + NADH + H+ (R00705, EC 1.2.1.18, 1.2.1.27). Catalysed by malonate-semialdehyde dehydrogenase (acetylating) / methylmalonate-semialdehyde dehydrogenase: ALDH6A1 (101151273). Alternatively: 3-Oxopropanoate + CoA + NADP+ <=> Acetyl-CoA + CO2 + NADPH + H+ (R00706, EC 1.2.1.18). Catalysed by malonate-semialdehyde dehydrogenase (acetylating) / methylmalonate-semialdehyde dehydrogenase: ALDH6A1.

Name of this pathway: Metabolic pathways - Gorilla gorilla gorilla (western lowland gorilla)
KEGG pathway ggo01100
